One subsystem of AGORA2 Streptococcus pneumoniae Hungary19A 6, a genome-scale metabolic model of Streptococcus pneumoniae Hungary19A 6, version 2.01: 6 reactions and 5 genes.

1. glutamate racemase, EC 5.1.1.3
   D-Glutamate ⇌ L-glutamate  (cytosol)
   Genes: 487214.5.2017.peg

2. L-Alanine Transaminase, EC 2.6.1.2
   2-Oxoglutarate + L-alanine ⇌ L-glutamate + Pyruvate  (cytosol)
   Genes: 487214.5.2139.peg

3. Glutamine Synthetase, EC 6.3.1.2
   ATP + L-glutamate + Ammonium → ADP + L-glutamine + H+ + phosphate  (cytosol)
   Genes: 487214.5.615_18.peg

4. L-Glutamate:NADP+ oxidoreductase (transaminating), EC 1.4.1.13
   2 L-glutamate + NADP+ ⇌ 2-Oxoglutarate + L-glutamine + H+ + NADPH  (cytosol)
   Genes: SPH_RS07985 and unknown gene

5. glutamate dehydrogenase (NADP), EC 1.4.1.4
   L-glutamate + H2O + NADP+ ⇌ 2-Oxoglutarate + H+ + NADPH + Ammonium  (cytosol)
   Genes: 487214.5.1444_8.peg

6. 1-pyrroline-5-carboxylate dehydrogenase, EC 1.5.1.12
   1-Pyrroline-5-carboxylate + 2 H2O + NAD+ → L-glutamate + H+ + NADH  (cytosol)

Subsystem: Glutamate metabolism